Cardiolipin Biosynthesis CL(a-13:0/i-13:0/i-15:0/i-20:0)[rac] (SMP0556754)

Organism: Bos taurus
Category: Metabolite Pathway / Metabolic
Propagated by homology from SMP0379653

Description:
Cardiolipin (CL) is an important component of the inner mitochondrial membrane where it constitutes about 20% of the total lipid composition. It is essential for the optimal function of numerous enzymes that are involved in mitochondrial energy metabolism (Wikipedia). Cardiolipin biosynthesis occurs mainly in the mitochondria, but there also exists an alternative synthesis route for CDP-diacylglycerol that takes place in the endoplasmic reticulum. This second route may supplement this pathway. All membrane-localized enzymes are coloured dark green in the image. First, dihydroxyacetone phosphate (or glycerone phosphate) from glycolysis is used by the cytosolic enzyme glycerol-3-phosphate dehydrogenase [NAD(+)] to synthesize sn-glycerol 3-phosphate. Second, the mitochondrial outer membrane enzyme glycerol-3-phosphate acyltransferase esterifies an acyl-group to the sn-1 position of sn-glycerol 3-phosphate to form 1-acyl-sn-glycerol 3-phosphate (lysophosphatidic acid or LPA). Third, the enzyme 1-acyl-sn-glycerol-3-phosphate acyltransferase converts LPA into phosphatidic acid (PA or 1,2-diacyl-sn-glycerol 3-phosphate) by esterifying an acyl-group to the sn-2 position of the glycerol backbone. PA is then transferred to the inner mitochondrial membrane to continue cardiolipin synthesis. Fourth, magnesium-dependent phosphatidate cytidylyltransferase catalyzes the conversion of PA into CDP-diacylglycerol. Fifth, CDP-diacylglycerol--glycerol-3-phosphate 3-phosphatidyltransferase synthesizes phosphatidylglycerophosphate (PGP). Sixth, phosphatidylglycerophosphatase and protein-tyrosine phosphatase dephosphorylates PGP to form phosphatidylglycerol (PG). Last, cardiolipin synthase catalyzes the synthesis of cardiolipin by transferring a phosphatidyl group from a second CDP-diacylglycerol to PG. It requires a divalent metal cation cofactor.

Proteins:
Glycerol-3-phosphate dehydrogenase [NAD(+)], cytoplasmic (GPD1, Q5EA88); Glycerol-3-phosphate dehydrogenase [NAD(+)], cytoplasmic (GPD1, Q2HJE6); Phosphatidate cytidylyltransferase 2 (CDS2, A0JNC1); CDP-diacylglycerol--glycerol-3-phosphate 3-phosphatidyltransferase, mitochondrial (PGS1, Q2KJ28); Glycerol-3-phosphate acyltransferase; 1-Acyl-sn-glycerol-3-phosphate acyltransferase epsilon; Phosphatidylglycerophosphatase and protein-tyrosine phosphatase 1; Cardiolipin synthase

Genes in the diagram:
GPAM, AGPAT4, PTPMT1, CRLS1

Metabolites:
Anteisotridecanoyl-CoA; CDP-DG(a-13:0/i-13:0); CDP-DG(i-15:0/i-20:0); Coenzyme A; Cytidine monophosphate; Cytidine triphosphate; Dihydroxyacetone phosphate; Glycerol 3-phosphate; Hydrogen Ion; Isotridecanoyl-CoA; LysoPA(a-13:0/0:0); NAD; NADH; PA(a-13:0/i-13:0); PG(16:0/16:0); PGP(a-13:0/i-13:0); Phosphate; Pyrophosphate; Water

Reactions among these elements:
1. Dihydroxyacetone phosphate + NADH => Glycerol 3-phosphate + NAD; catalyst: Glycerol-3-phosphate dehydrogenase [NAD(+)], cytoplasmic (GPD1)
2. Anteisotridecanoyl-CoA + Glycerol 3-phosphate => Coenzyme A + LysoPA(a-13:0/0:0); catalyst: Glycerol-3-phosphate acyltransferase
3. LysoPA(a-13:0/0:0) + Isotridecanoyl-CoA => PA(a-13:0/i-13:0) + Coenzyme A; catalyst: 1-Acyl-sn-glycerol-3-phosphate acyltransferase epsilon
4. Cytidine triphosphate + PA(a-13:0/i-13:0) => Pyrophosphate + CDP-DG(a-13:0/i-13:0); catalyst: Phosphatidate cytidylyltransferase 2
5. CDP-DG(a-13:0/i-13:0) + Glycerol 3-phosphate => PGP(a-13:0/i-13:0) + Cytidine monophosphate; catalyst: CDP-diacylglycerol--glycerol-3-phosphate 3-phosphatidyltransferase, mitochondrial

References:
PMID 16305752, PMID 16276094, PMID 19393038